46867.0 (lanl/friendlyNets): Fructose and mannose metabolism
Organism: Clostridium chauvoei
8 reactions and 8 genes.
The model file names no subsystems; reactions are grouped by the subsystem or pathway that their identifiers have in BiGG, VMH, KEGG or MetaCyc, so a group may be only a fragment of its pathway.

1. ATP:L-rhamnulose 1-phosphotransferase (rxn02161_c0), EC 2.7.1.5
   L-Rhamnulose + ATP → L-Rhamnulose 1-phosphate + ADP + H+  (cytosol)
   Genes: BTM20_RS07245

2. D-Fructose 1-phosphate D-glyceraldehyde-3-phosphate-lyase (rxn01870_c0), EC 4.1.2.13
   D-fructose-1-phosphate ⇌ D-Glyceraldehyde + Glycerone-phosphate  (cytosol)
   Genes: fba

3. GDP-L-fucose:NADP+ 4-oxidoreductase (3,5-epimerizing) (rxn03962_c0), EC 1.1.1.271
   GDP-L-fucose + NADP ⇌ NADPH + H+ + GDP-4-dehydro-D-rhamnose  (cytosol)
   Genes: fcl

4. L-fucose aldose-ketose-isomerase (rxn02263_c0), EC 5.3.1.25, 5.3.1.3
   L-Fucose ⇌ L-Fuculose  (cytosol)
   Genes: BTM20_RS07240

5. D-Mannose 6-phosphate 1,6-phosphomutase (rxn01329_c0), EC 5.4.2.8
   D-mannose-6-phosphate ⇌ D-Mannose1-phosphate  (cytosol)
   Genes: BTM20_RS08410

6. GTP:alpha-D-mannose-1-phosphate guanylyltransferase (rxn00641_c0), EC 2.7.7.13
   GTP + D-Mannose1-phosphate → PPi + GDP-mannose  (cytosol)
   Genes: BTM20_RS02970 or BTM20_RS12730

7. GDP-mannose 4,6-hydro-lyase (GDP-4-dehydro-6-deoxy-D-mannose-forming) (rxn00642_c0), EC 4.2.1.47
   GDP-mannose → H2O + GDP-4-dehydro-D-rhamnose  (cytosol)
   Genes: gmd

8. GDP:D-mannose-1-phosphate guanylyltransferase (rxn00640_c0), EC 2.7.7.22
   GDP + D-Mannose1-phosphate → Phosphate + GDP-mannose  (cytosol)
   Genes: BTM20_RS02970 or BTM20_RS12730

Genes: gmd, BTM20_RS02970, BTM20_RS12730, BTM20_RS07245, fba, fcl, BTM20_RS07240, BTM20_RS08410